A KEGG organism pathway
Organism: Hordeum vulgare subsp. vulgare (domesticated barley) (Eukaryotes > Plants > Monocots > Grass family)
Projected from a reference pathway through KEGG orthologs, so not all of it need apply to this organism.

## Reaction sequence 1
(1) alpha-D-Glucose => alpha-D-Glucose 6-phosphate. ATP + alpha-D-Glucose <=> ADP + alpha-D-Glucose 6-phosphate (R01786, EC 2.7.1.1). Catalysed by hexokinase: 123412023, 123427312, 123431466, 123442910, 123444309, 123444378, 123445453, 123446817, 123448660.
(2) alpha-D-Glucose 6-phosphate <=> D-Fructose 6-phosphate (R13199, EC 5.3.1.9). Catalysed by glucose-6-phosphate isomerase: 123398933, 123448641.
(3) D-Fructose 6-phosphate => D-Fructose 1,6-bisphosphate. ATP + D-Fructose 6-phosphate <=> ADP + D-Fructose 1,6-bisphosphate (R00756, EC 2.7.1.11). Catalysed by 6-phosphofructokinase 1: 123398234, 123400133, 123406988, 123407276, 123430404, 123442903, 123446765.
(4) D-Fructose 1,6-bisphosphate <=> Glycerone phosphate + D-Glyceraldehyde 3-phosphate (R01068, EC 4.1.2.13). Catalysed by fructose-bisphosphate aldolase, class I: 123397733, 123411524, 123442410, 123445015, 123445016, 123447974.
(5) Glycerone phosphate <=> D-Glyceraldehyde 3-phosphate. D-Glyceraldehyde 3-phosphate <=> Glycerone phosphate (R01015, EC 5.3.1.1). Catalysed by triosephosphate isomerase (TIM): 123400115, 123442689.
(6) D-Glyceraldehyde 3-phosphate <=> 3-Phospho-D-glyceroyl phosphate. D-Glyceraldehyde 3-phosphate + Orthophosphate + NAD+ <=> 3-Phospho-D-glyceroyl phosphate + NADH + H+ (R01061, EC 1.2.1.12). Catalysed by glyceraldehyde 3-phosphate dehydrogenase (phosphorylating): 123401526, 123406314, 123408573, 123413551, 123440672. Alternatively: D-Glyceraldehyde 3-phosphate + Orthophosphate + NADP+ <=> 3-Phospho-D-glyceroyl phosphate + NADPH + H+ (R01063, EC 1.2.1.13). Catalysed by glyceraldehyde-3-phosphate dehydrogenase (NADP+) (phosphorylating): 123426905, 123449789.
(7) 3-Phospho-D-glyceroyl phosphate <=> 3-Phospho-D-glycerate. ATP + 3-Phospho-D-glycerate <=> ADP + 3-Phospho-D-glyceroyl phosphate (R01512, EC 2.7.2.3). Catalysed by phosphoglycerate kinase: 123406238, 123411329, 123429686, 123443752, 123448880.
(8) 3-Phospho-D-glycerate <=> 2-Phospho-D-glycerate. 2-Phospho-D-glycerate <=> 3-Phospho-D-glycerate (R01518, EC 5.4.2.11, 5.4.2.12). Catalysed by 2,3-bisphosphoglycerate-dependent phosphoglycerate mutase: 123405001, 123407892; 2,3-bisphosphoglycerate-independent phosphoglycerate mutase: 123444704, 123448732; 2,3-bisphosphoglycerate-dependent phosphoglycerate mutase: 123403679.
(9) 2-Phospho-D-glycerate <=> Phosphoenolpyruvate. 2-Phospho-D-glycerate <=> Phosphoenolpyruvate + H2O (R00658, EC 4.2.1.11). Catalysed by enolase 1/2/3: 123395557, 123400197, 123400198, 123405022, 123409930, 123428756, 123449064.
(10) Phosphoenolpyruvate => Pyruvate. ATP + Pyruvate <=> ADP + Phosphoenolpyruvate (R00200, EC 2.7.1.40). Catalysed by pyruvate kinase: 123399664, 123426186, 123428348, 123438709, 123443521, 123444016, 123446521, 123447040, 123447879.

## Reaction sequence 2
(1) Phosphoenolpyruvate => Oxaloacetate. Orthophosphate + Oxaloacetate <=> H2O + Phosphoenolpyruvate + CO2 (R00345, EC 4.1.1.31). Catalysed by phosphoenolpyruvate carboxylase: 123399942, 123403622, 123409239, 123439106, 123443171, 123444450.
(2) Oxaloacetate <=> L-Aspartate. L-Aspartate + 2-Oxoglutarate <=> Oxaloacetate + L-Glutamate (R00355, EC 2.6.1.1). Catalysed by aspartate aminotransferase, cytoplasmic: 123444459; aspartate aminotransferase, mitochondrial: 123401852, 123412692.
(3) L-Aspartate <=> Oxaloacetate. Reaction R00355 (123444459, 123401852, 123412692), as in step 2 of reaction sequence 2.
(4) Oxaloacetate <=> (S)-Malate. (S)-Malate + NAD+ <=> Oxaloacetate + NADH + H+ (R00342, EC 1.1.1.37). Catalysed by malate dehydrogenase: 123431137; malate dehydrogenase: 123400199, 123407884, 123443983, 123448865, 123451250, 123452448.
(5) (S)-Malate <=> Pyruvate. (S)-Malate + NAD+ <=> Pyruvate + CO2 + NADH + H+ (R00214, EC 1.1.1.39). Catalysed by malate dehydrogenase (decarboxylating): 123426021, 123433416.
(6) Pyruvate <=> L-Alanine. L-Alanine + 2-Oxoglutarate <=> Pyruvate + L-Glutamate (R00258, EC 2.6.1.2). Catalysed by alanine transaminase: 123397686, 123424419, 123425293, 123452813; glutamate--glyoxylate aminotransferase: 123426353.
(7) L-Alanine <=> Pyruvate. Reaction R00258 (123397686, 123424419, 123425293, 123452813, 123426353), as in step 6 of reaction sequence 2.
(8) Pyruvate => Phosphoenolpyruvate. ATP + Pyruvate + Orthophosphate <=> AMP + Phosphoenolpyruvate + Diphosphate (R00206, EC 2.7.9.1). Catalysed by pyruvate, orthophosphate dikinase: 123441591.

## Reaction sequence 3
(1) 2-Oxoglutarate + Enzyme N6-(lipoyl)lysine => [Dihydrolipoyllysine-residue succinyltransferase] S-succinyldihydrolipoyllysine. 2-Oxoglutarate + Thiamin diphosphate <=> 3-Carboxy-1-hydroxypropyl-ThPP + CO2 (R00621, EC 1.2.4.2). Catalysed by 2-oxoglutarate dehydrogenase E1 component: 123424572, 123426549. Then: 3-Carboxy-1-hydroxypropyl-ThPP + Enzyme N6-(lipoyl)lysine <=> [Dihydrolipoyllysine-residue succinyltransferase] S-succinyldihydrolipoyllysine + Thiamin diphosphate (R03316, EC 1.2.4.2). Catalysed by 2-oxoglutarate dehydrogenase E1 component: 123424572, 123426549. Alternatively: 2-Oxoglutarate + Enzyme N6-(lipoyl)lysine <=> [Dihydrolipoyllysine-residue succinyltransferase] S-succinyldihydrolipoyllysine + CO2 (R01700, EC 1.2.4.2). Catalysed by 2-oxoglutarate dehydrogenase E1 component: 123424572, 123426549.
(2) [Dihydrolipoyllysine-residue succinyltransferase] S-succinyldihydrolipoyllysine => Succinyl-CoA + Enzyme N6-(dihydrolipoyl)lysine. Succinyl-CoA + Enzyme N6-(dihydrolipoyl)lysine <=> CoA + [Dihydrolipoyllysine-residue succinyltransferase] S-succinyldihydrolipoyllysine (R02570, EC 2.3.1.61). Catalysed by 2-oxoglutarate dehydrogenase E2 component (dihydrolipoamide succinyltransferase): 123424427, 123447739.
(3) Enzyme N6-(dihydrolipoyl)lysine => Enzyme N6-(lipoyl)lysine. Enzyme N6-(dihydrolipoyl)lysine + NAD+ <=> Enzyme N6-(lipoyl)lysine + NADH + H+ (R07618, EC 1.8.1.4). Catalysed by dihydrolipoyl dehydrogenase: 123409249, 123426077, 123426241.
(4) Succinyl-CoA <=> Succinate. GTP + Succinate + CoA <=> GDP + Orthophosphate + Succinyl-CoA (R00432, EC 6.2.1.4). Catalysed by succinyl-CoA synthetase alpha subunit: 123425576; succinyl-CoA synthetase beta subunit: 123401334. Alternatively: ITP + Succinate + CoA <=> IDP + Orthophosphate + Succinyl-CoA (R00727, EC 6.2.1.4). Catalysed by succinyl-CoA synthetase alpha subunit: 123425576; succinyl-CoA synthetase beta subunit: 123401334.
(5) Succinate <=> Fumarate. Quinone + Succinate <=> Hydroquinone + Fumarate (R02164, EC 1.3.5.1). Catalysed by succinate dehydrogenase (ubiquinone) subunit 4: 123440345, 123445373.
(6) Fumarate <=> (S)-Malate. (S)-Malate <=> Fumarate + H2O (R01082, EC 4.2.1.2). Catalysed by fumarate hydratase, class II: 123448683.
(7) (S)-Malate <=> Oxaloacetate. Reaction R00342 (123431137, 123400199, 123407884, 123443983, 123448865, 123451250, 123452448), as in step 4 of reaction sequence 2.

## Reaction sequence 4
(1) Phosphoenolpyruvate => Oxaloacetate. Reaction R00345 (123399942, 123403622, 123409239, 123439106, 123443171, 123444450), as in step 1 of reaction sequence 2.
(2) Oxaloacetate <=> (S)-Malate. (S)-Malate + NADP+ <=> Oxaloacetate + NADPH + H+ (R00343, EC 1.1.1.82). Catalysed by malate dehydrogenase (NADP+): 123411341, 123447596.
(3) (S)-Malate <=> Pyruvate + CO2. (S)-Malate + NADP+ <=> Pyruvate + CO2 + NADPH + H+ (R00216, EC 1.1.1.40). Catalysed by malate dehydrogenase (oxaloacetate-decarboxylating)(NADP+): 123427242, 123442914, 123444313, 123444382.
(4) Pyruvate => Phosphoenolpyruvate. Reaction R00206 (123441591), as in step 8 of reaction sequence 2.

## Reaction sequence 5
(1) Glycine + Lipoylprotein <=> [Protein]-S8-aminomethyldihydrolipoyllysine + CO2 (R03425, EC 1.4.4.2). Catalysed by glycine cleavage system P protein (glycine dehydrogenase): 123444252.
(2) [Protein]-S8-aminomethyldihydrolipoyllysine + Tetrahydrofolate <=> Dihydrolipoylprotein + 5,10-Methylenetetrahydrofolate + Ammonia (R04125, EC 2.1.2.10). Catalysed by glycine cleavage system T protein (aminomethyltransferase): 123427785.
(3) Dihydrolipoylprotein => Lipoylprotein. Dihydrolipoylprotein + NAD+ <=> Lipoylprotein + NADH + H+ (R03815, EC 1.8.1.4). Catalysed by dihydrolipoyl dehydrogenase: 123409249, 123426077, 123426241.
(4) From the substrate of step 2: Glycine + Tetrahydrofolate => Ammonia + 5,10-Methylenetetrahydrofolate. Glycine + Tetrahydrofolate + NAD+ <=> 5,10-Methylenetetrahydrofolate + Ammonia + CO2 + NADH + H+ (R01221, EC 1.4.1.27). Catalysed by glycine cleavage system P protein (glycine dehydrogenase): 123444252; dihydrolipoyl dehydrogenase: 123409249, 123426077, 123426241; glycine cleavage system T protein (aminomethyltransferase): 123427785; glycine cleavage system H protein: 123401106, 123403997.

## Reaction sequence 6
(1) 3-Phospho-D-glycerate => 3-Phosphonooxypyruvate. 3-Phospho-D-glycerate + NAD+ <=> 3-Phosphonooxypyruvate + NADH + H+ (R01513, EC 1.1.1.95). Catalysed by D-3-phosphoglycerate dehydrogenase / 2-oxoglutarate reductase: 123408590, 123428120, 123439600.
(2) 3-Phosphonooxypyruvate => O-Phospho-L-serine. O-Phospho-L-serine + 2-Oxoglutarate <=> 3-Phosphonooxypyruvate + L-Glutamate (R04173, EC 2.6.1.52). Catalysed by phosphoserine aminotransferase: 123449487.
(3) O-Phospho-L-serine => L-Serine. O-Phospho-L-serine + H2O <=> L-Serine + Orthophosphate (R00582, EC 3.1.3.3). Catalysed by phosphoserine phosphatase: 123409624, 123425098.

## Reaction sequence 7 (genes listed for only part of it)
(1) Acetyl-CoA + Oxaloacetate <=> Citrate. Reaction R00351. No gene is listed for this step.
(2) Citrate => cis-Aconitate. Reaction R01325. No gene is listed for this step.
(3) cis-Aconitate => Isocitrate. Reaction R01900. No gene is listed for this step.
(4) Isocitrate => Glyoxylate. Isocitrate <=> Succinate + Glyoxylate (R00479, EC 4.1.3.1). Catalysed by isocitrate/methylisocitrate lyase: 123429919.
(5) Acetyl-CoA + Glyoxylate <=> (S)-Malate. (S)-Malate + CoA <=> Acetyl-CoA + H2O + Glyoxylate (R00472, EC 2.3.3.9). Catalysed by malate synthase: 123427059.
(6) (S)-Malate <=> Oxaloacetate. Reaction R00342 (123431137, 123400199, 123407884, 123443983, 123448865, 123451250, 123452448), as in step 4 of reaction sequence 2.

## Reaction sequence 8
(1) L-Serine => O-Acetyl-L-serine. L-Serine + Acetyl-CoA <=> O-Acetyl-L-serine + CoA (R00586, EC 2.3.1.30). Catalysed by serine O-acetyltransferase: 123444301, 123446919, 123448609, 123449754.
(2) O-Acetyl-L-serine + Hydrogen sulfide => L-Cysteine. O-Acetyl-L-serine + Hydrogen sulfide <=> L-Cysteine + Acetate (R00897, EC 2.5.1.47). Catalysed by L-3-cyanoalanine synthase/ cysteine synthase: 123431448.

## Reaction sequence 9 (genes listed for only part of it)
(1) D-Ribulose 1,5-bisphosphate => 2-Phosphoglycolate + 3-Phospho-D-glycerate. D-Ribulose 1,5-bisphosphate + Oxygen <=> 3-Phospho-D-glycerate + 2-Phosphoglycolate (R03140, EC 4.1.1.39). Catalysed by ribulose-bisphosphate carboxylase large chain: 123420360, 123422854; ribulose-bisphosphate carboxylase small chain: 123424521, 123429294, 123452831.
(2) 2-Phosphoglycolate => Glycolate. Reaction R01334. No gene is listed for this step.
(3) Glycolate + Oxygen <=> Glyoxylate + Hydrogen peroxide (R00475, EC 1.1.3.15). Catalysed by (S)-2-hydroxy-acid oxidase: 123452579.
(4) Hydrogen peroxide => Oxygen. 2 Hydrogen peroxide <=> Oxygen + 2 H2O (R00009, EC 1.11.1.6). Catalysed by catalase: 123402406.
(5) From the product of step 3: Glyoxylate + L-Glutamate => 2-Oxoglutarate + Glycine. Glycine + 2-Oxoglutarate <=> Glyoxylate + L-Glutamate (R00372, EC 2.6.1.4, 2.6.1.44). Catalysed by alanine-glyoxylate transaminase / (R)-3-amino-2-methylpropionate-pyruvate transaminase: 123444782, 123449571; alanine-glyoxylate transaminase / serine-glyoxylate transaminase / serine-pyruvate transaminase: 123410884; glutamate--glyoxylate aminotransferase: 123426353.
  Alternative to step 5: Glyoxylate => Glycine. L-Alanine + Glyoxylate <=> Pyruvate + Glycine (R00369, EC 2.6.1.44). Catalysed by alanine-glyoxylate transaminase / (R)-3-amino-2-methylpropionate-pyruvate transaminase: 123444782, 123449571; alanine-glyoxylate transaminase / serine-glyoxylate transaminase / serine-pyruvate transaminase: 123410884; glutamate--glyoxylate aminotransferase: 123426353.
(6) Glycine => L-Serine. 5,10-Methylenetetrahydrofolate + Glycine + H2O <=> Tetrahydrofolate + L-Serine (R00945, EC 2.1.2.1). Catalysed by glycine hydroxymethyltransferase: 123428027, 123439336, 123444759, 123447720.
(7) L-Serine + Glyoxylate <=> Hydroxypyruvate + Glycine (R00588, EC 2.6.1.45). Catalysed by alanine-glyoxylate transaminase / serine-glyoxylate transaminase / serine-pyruvate transaminase: 123410884.
(8) Hydroxypyruvate => D-Glycerate. D-Glycerate + NAD+ <=> Hydroxypyruvate + NADH + H+ (R01388, EC 1.1.1.29, 1.1.1.81). Catalysed by glycerate dehydrogenase: 123406003; glyoxylate/hydroxypyruvate reductase: 123424397, 123424398, 123424401, 123424402, 123429136. Alternatively: D-Glycerate + NADP+ <=> Hydroxypyruvate + NADPH + H+ (R01392, EC 1.1.1.79, 1.1.1.81). Catalysed by glyoxylate/hydroxypyruvate reductase: 123424397, 123424398, 123424401, 123424402, 123429136.
(9) D-Glycerate => 3-Phospho-D-glycerate. ATP + D-Glycerate <=> ADP + 3-Phospho-D-glycerate (R01514, EC 2.7.1.31). Catalysed by D-glycerate 3-kinase: 123444126.
(10) From the product of step 7: Glycine => Ammonia. Reaction R01221 (123444252, 123409249, 123426077, 123426241, 123427785, 123401106, 123403997), as in step 4 of reaction sequence 5.

## Reaction sequence 10 (genes listed for only part of it)
(1) CO2 + D-Ribulose 1,5-bisphosphate => 3-Phospho-D-glycerate. D-Ribulose 1,5-bisphosphate + CO2 + H2O <=> 2 3-Phospho-D-glycerate (R00024, EC 4.1.1.39). Catalysed by ribulose-bisphosphate carboxylase large chain: 123420360, 123422854; ribulose-bisphosphate carboxylase small chain: 123424521, 123429294, 123452831.
(2) 3-Phospho-D-glycerate <=> 3-Phospho-D-glyceroyl phosphate. Reaction R01512 (123406238, 123411329, 123429686, 123443752, 123448880), as in step 7 of reaction sequence 1.
(3) 3-Phospho-D-glyceroyl phosphate <=> D-Glyceraldehyde 3-phosphate. Reaction R01061 (123401526, 123406314, 123408573, 123413551, 123440672), as in step 6 of reaction sequence 1. Alternatively: Reaction R01063 (123426905, 123449789), as in step 6 of reaction sequence 1.
(4) D-Glyceraldehyde 3-phosphate <=> Glycerone phosphate. Reaction R01015 (123400115, 123442689), as in step 5 of reaction sequence 1.
(5) D-Glyceraldehyde 3-phosphate + Glycerone phosphate <=> D-Fructose 1,6-bisphosphate. Reaction R01068 (123397733, 123411524, 123442410, 123445015, 123445016, 123447974), as in step 4 of reaction sequence 1.
(6) D-Fructose 1,6-bisphosphate => D-Fructose 6-phosphate. D-Fructose 1,6-bisphosphate + H2O <=> D-Fructose 6-phosphate + Orthophosphate (R00762, EC 3.1.3.11). Catalysed by fructose-1,6-bisphosphatase I: 123407675, 123444807, 123446343, 123449056.
(7) D-Fructose 6-phosphate + D-Glyceraldehyde 3-phosphate <=> D-Erythrose 4-phosphate + D-Xylulose 5-phosphate. Reaction R01067. No gene is listed for this step.
(8) D-Erythrose 4-phosphate + Glycerone phosphate => Sedoheptulose 1,7-bisphosphate. Sedoheptulose 1,7-bisphosphate <=> Glycerone phosphate + D-Erythrose 4-phosphate (R01829, EC 4.1.2.13). Catalysed by fructose-bisphosphate aldolase, class I: 123397733, 123411524, 123442410, 123445015, 123445016, 123447974.
(9) From the product of step 7: D-Erythrose 4-phosphate + D-Fructose 6-phosphate <=> Sedoheptulose 7-phosphate + D-Glyceraldehyde 3-phosphate. Sedoheptulose 7-phosphate + D-Glyceraldehyde 3-phosphate <=> D-Erythrose 4-phosphate + D-Fructose 6-phosphate (R08575, EC 2.2.1.2). Catalysed by transaldolase: 123445302.
(10) From the product of step 8: Sedoheptulose 1,7-bisphosphate => Sedoheptulose 7-phosphate. Sedoheptulose 1,7-bisphosphate + H2O <=> Sedoheptulose 7-phosphate + Orthophosphate (R01845, EC 3.1.3.37). Catalysed by sedoheptulose-bisphosphatase: 123444873.
(11) Sedoheptulose 7-phosphate + D-Glyceraldehyde 3-phosphate <=> D-Ribose 5-phosphate + D-Xylulose 5-phosphate. Reaction R01641. No gene is listed for this step.
(12) D-Ribose 5-phosphate <=> D-Ribulose 5-phosphate. Reaction R01056. No gene is listed for this step.
(13) From the product of step 11: D-Xylulose 5-phosphate <=> D-Ribulose 5-phosphate. Reaction R01529. No gene is listed for this step.
(14) D-Ribulose 5-phosphate => D-Ribulose 1,5-bisphosphate. ATP + D-Ribulose 5-phosphate <=> ADP + D-Ribulose 1,5-bisphosphate (R01523, EC 2.7.1.19). Catalysed by phosphoribulokinase: 123404301.

## Reaction sequence 11 (genes listed for only part of it)
(1) Propanoyl-CoA => Propenoyl-CoA. Propanoyl-CoA + Oxygen <=> Propenoyl-CoA + Hydrogen peroxide (R12356, EC 1.3.3.6). Catalysed by acyl-CoA oxidase: 123407389, 123413442, 123413492, 123413639, 123426429.
(2) Propenoyl-CoA => 3-Hydroxypropionyl-CoA. Reaction R03045. No gene is listed for this step.
(3) 3-Hydroxypropionyl-CoA => 3-Hydroxypropanoate. 3-Hydroxypropanoate + CoA <=> 3-Hydroxypropionyl-CoA + H2O (R03158, EC 3.1.2.4). Catalysed by 3-hydroxyisobutyryl-CoA hydrolase: 123407481, 123435849.
(4) 3-Hydroxypropanoate => 3-Oxopropanoate. 3-Hydroxypropanoate + NAD+ <=> 3-Oxopropanoate + NADH + H+ (R01608, EC 1.1.1.59). Catalysed by 3-hydroxyisobutyrate/3-hydroxypropionate dehydrogenase: 123411372.
(5) 3-Oxopropanoate => Acetyl-CoA. 3-Oxopropanoate + CoA + NAD+ <=> Acetyl-CoA + CO2 + NADH + H+ (R00705, EC 1.2.1.18, 1.2.1.27). Catalysed by malonate-semialdehyde dehydrogenase (acetylating) / methylmalonate-semialdehyde dehydrogenase: 123427944. Alternatively: 3-Oxopropanoate + CoA + NADP+ <=> Acetyl-CoA + CO2 + NADPH + H+ (R00706, EC 1.2.1.18). Catalysed by malonate-semialdehyde dehydrogenase (acetylating) / methylmalonate-semialdehyde dehydrogenase: 123427944.

## Further reactions
  Acetoacetyl-CoA <=> Acetyl-CoA. 2 Acetyl-CoA <=> CoA + Acetoacetyl-CoA (R00238, EC 2.3.1.9). Catalysed by acetyl-CoA C-acetyltransferase: 123395371, 123442359.
  Acetate => Acetyl-CoA. ATP + Acetate + CoA <=> AMP + Diphosphate + Acetyl-CoA (R00235, EC 6.2.1.1). Catalysed by acetyl-CoA synthetase: 123401074, 123426617; acetate/butyrate---CoA ligase: 123448839, 123448840.
  Formate + Tetrahydrofolate => 10-Formyltetrahydrofolate. Tetrahydrofolate + Formate + ATP <=> ADP + Orthophosphate + 10-Formyltetrahydrofolate (R00943, EC 6.3.4.3). Catalysed by formate--tetrahydrofolate ligase: 123398418.
  5,10-Methylenetetrahydrofolate => 5-Methyltetrahydrofolate. 5-Methyltetrahydrofolate + NAD+ <=> 5,10-Methylenetetrahydrofolate + NADH + H+ (R07168, EC 1.5.1.54). Catalysed by methylenetetrahydrofolate reductase (NADH): 123452953.
  Oxaloacetate => Phosphoenolpyruvate. ATP + Oxaloacetate <=> ADP + Phosphoenolpyruvate + CO2 (R00341, EC 4.1.1.49). Catalysed by phosphoenolpyruvate carboxykinase (ATP): 123449116.
  Isocitrate <=> 2-Oxoglutarate. Isocitrate + NAD+ <=> 2-Oxoglutarate + CO2 + NADH + H+ (R00709, EC 1.1.1.41). Catalysed by isocitrate dehydrogenase (NAD+): 123402254.
  D-Ribose 5-phosphate <=> 5-Phospho-alpha-D-ribose 1-diphosphate. ATP + D-Ribose 5-phosphate <=> AMP + 5-Phospho-alpha-D-ribose 1-diphosphate (R01049, EC 2.7.6.1). Catalysed by ribose-phosphate pyrophosphokinase: 123405005, 123408793, 123450077.
  2-Oxoglutarate <=> L-Glutamate. L-Glutamate + NADP+ + H2O <=> 2-Oxoglutarate + Ammonia + NADPH + H+ (R00248, EC 1.4.1.3). Catalysed by glutamate dehydrogenase (NAD(P)+): 123427402, 123452653.
  Pyruvate => Acetyl-CoA. Pyruvate + CoA + NAD+ <=> Acetyl-CoA + CO2 + NADH + H+ (R00209, EC 1.2.1.104). Catalysed by pyruvate dehydrogenase E1 component subunit alpha: 123401669, 123410608, 123431483; pyruvate dehydrogenase E1 component subunit beta: 123395946, 123399816, 123409985, 123452111; dihydrolipoyl dehydrogenase: 123409249, 123426077, 123426241; pyruvate dehydrogenase E2 component (dihydrolipoyllysine-residue acetyltransferase): 123395294, 123397799, 123404819, 123407015, 123407908, 123453025.
  Butanoyl-CoA => Crotonoyl-CoA. Butanoyl-CoA + FAD <=> FADH2 + Crotonoyl-CoA (R01175, EC 1.3.3.6). Catalysed by acyl-CoA oxidase: 123407389, 123413442, 123413492, 123413639, 123426429.
  D-Glyceraldehyde 3-phosphate => 3-Phospho-D-glycerate. D-Glyceraldehyde 3-phosphate + NADP+ + H2O <=> 3-Phospho-D-glycerate + NADPH + H+ (R01058, EC 1.2.1.9). Catalysed by glyceraldehyde-3-phosphate dehydrogenase (NADP+): 123425532.
  2-Oxoglutarate => Succinyl-CoA. 2-Oxoglutarate + CoA + NAD+ <=> Succinyl-CoA + CO2 + NADH + H+ (R08549, EC 1.2.1.105). Catalysed by 2-oxoglutarate dehydrogenase E1 component: 123424572, 123426549; dihydrolipoyl dehydrogenase: 123409249, 123426077, 123426241; 2-oxoglutarate dehydrogenase E2 component (dihydrolipoamide succinyltransferase): 123424427, 123447739.
  alpha-D-Glucose 6-phosphate <=> beta-D-Fructose 6-phosphate (R02740, EC 5.3.1.9). Catalysed by glucose-6-phosphate isomerase: 123398933, 123448641.
  L-Serine => Ammonia + Pyruvate. L-Serine <=> Pyruvate + Ammonia (R00220, EC 4.3.1.19). Catalysed by threonine dehydratase: 123447497.
  D-Gluconic acid => 6-Phospho-D-gluconate. ATP + D-Gluconic acid <=> ADP + 6-Phospho-D-gluconate (R01737, EC 2.7.1.12). Catalysed by gluconokinase: 123408933.
  Formaldehyde => Formate. S-Formylglutathione + H2O <=> Formate + Glutathione (R00527, EC 3.1.2.12). Catalysed by S-formylglutathione hydrolase: 123445436.
  Formaldehyde => Formate. S-(Hydroxymethyl)glutathione + NAD+ <=> S-Formylglutathione + NADH + H+ (R06983, EC 1.1.1.284). Catalysed by S-(hydroxymethyl)glutathione dehydrogenase / alcohol dehydrogenase: 123402137, 123429680, 123447177, 123449668.

The pathway described above: Carbon metabolism - Hordeum vulgare subsp. vulgare (domesticated barley)
KEGG pathway hvg01200
Class: Pathway map

Carbon metabolism is the most basic aspect of life. This map presents an overall view of central carbon metabolism, where the number of carbons is shown for each compound denoted by a circle, excluding a cofactor (CoA, CoM, THF, or THMPT) that is replaced by an asterisk. The map contains carbon utilization pathways of glycolysis (map00010), pentose phosphate pathway (map00030), and citrate cycle (map00020), and six known carbon fixation pathways (map00710 and map00720) as well as some pathways of methane metabolism (map00680). The six carbon fixation pathways are: (1) reductive pentose phosphate cycle (Calvin cycle) in plants and cyanobacteria that perform oxygenic photosynthesis, (2) reductive citrate cycle in photosynthetic green sulfur bacteria and some chemolithoautotrophs, (3) 3-hydroxypropionate bi-cycle in photosynthetic green nonsulfur bacteria, two variants of 4-hydroxybutyrate pathways in Crenarchaeota called (4) hydroxypropionate-hydroxybutyrate cycle and (5) dicarboxylate-hydroxybutyrate cycle, and (6) reductive acetyl-CoA pathway in methanogenic bacteria.

## Modules complete in this genome
  Serine biosynthesis, glycerate-3P => serine (M00020)
  Cysteine biosynthesis, serine => cysteine (M00021)
  Citrate cycle, first carbon oxidation, oxaloacetate => 2-oxoglutarate (M00010)
  Citrate cycle, second carbon oxidation, 2-oxoglutarate => oxaloacetate (M00011)
  Glyoxylate cycle (M00012)
  Glycolysis, core module involving three-carbon compounds (M00002)
  PRPP biosynthesis, ribose-5P => PRPP (M00005)
  Glycolysis (Embden-Meyerhof pathway), glucose => pyruvate (M00001)
  Pentose phosphate pathway, non-oxidative phase, fructose-6P => ribose-5P (M00007)
  C4-dicarboxylic acid cycle, phosphoenolpyruvate carboxykinase type (M00170)
  C4-dicarboxylic acid cycle, NAD - malic enzyme type (M00171)
  C4-dicarboxylic acid cycle, NADP - malic enzyme type (M00172)
  Glycine cleavage system (M00621)
  CAM (Crassulacean acid metabolism), dark (M00168)
  Pyruvate oxidation, pyruvate => acetyl-CoA (M00307)
  CAM (Crassulacean acid metabolism), light (M00169)
